BIN_10_SEED_model (celawson87/reverseEcology): Reactions with no subsystem
Organism: an organism or community that the file does not name
139 reactions and 130 genes.

reaction | equation | compartment | EC | gene rule | PMID
rxn10215_c0: anteisoheptadecanoyl-1-acylglycerol-3-phosphate O-acyltransferase | 1-anteisoheptadecanoyl-sn-glycerol 3-phosphate + fa12coa -> 1,2-dianteisoheptadecanoyl-sn-glycerol 3-phosphate + CoA | cytosol_0 | 2.3.1.51 | kb|g.261665.CDS.634 or kb|g.261665.CDS.1004 or kb|g.261665.CDS.61 | -
rxn10221_c0: anteisoheptadecanoyl-phosphatidate cytidylyltransferase | 1,2-dianteisoheptadecanoyl-sn-glycerol 3-phosphate + CTP <-> CDP-1,2-dianteisoheptadecanoylglycerol + PPi | cytosol_0 | 2.7.7.41 | kb|g.261665.CDS.806 | -
rxn10260_c0: anteisoheptadecanoyl-CDPdiacylglycerol:sn-glycerol-3-phosphate 3-phosphatidyltransferase | CDP-1,2-dianteisoheptadecanoylglycerol + Glycerol-3-phosphate <-> Dianteisoheptadecanoylphosphatidylglycerophosphate + CMP | cytosol_0 | 2.7.8.5 | kb|g.261665.CDS.1101 or kb|g.261665.CDS.303 or kb|g.261665.CDS.379 | -
rxn12636_c0: aminopeptidase | H+ + H2O + met-L-ala-L <-> L-Methionine + L-Alanine | cytosol_0 | - | kb|g.261665.CDS.4 or (kb|g.261665.CDS.1012 or kb|g.261665.CDS.316) or (kb|g.261665.CDS.473 or kb|g.261665.CDS.472) | -
rxn12644_c0: aminopeptidase | H2O + ala-L-Thr-L <-> L-Threonine + L-Alanine | cytosol_0 | - | (kb|g.261665.CDS.473 or kb|g.261665.CDS.472) or kb|g.261665.CDS.4 or (kb|g.261665.CDS.1012 or kb|g.261665.CDS.316) | -
rxn12640_c0: aminopeptidase | H2O + ala-L-glu-L <-> L-Glutamate + L-Alanine | cytosol_0 | - | (kb|g.261665.CDS.473 or kb|g.261665.CDS.472) or kb|g.261665.CDS.4 or (kb|g.261665.CDS.1012 or kb|g.261665.CDS.316) | -
rxn12634_c0: aminopeptidase | H2O + gly-glu-L <-> L-Glutamate + Glycine | cytosol_0 | - | (kb|g.261665.CDS.473 or kb|g.261665.CDS.472) or kb|g.261665.CDS.4 or (kb|g.261665.CDS.1012 or kb|g.261665.CDS.316) | -
rxn02339_c0: 4-Hydroxy-L-glutamate:2-oxoglutarate aminotransferase | 4-Hydroxy-L-glutamate + 2-Oxoglutarate <-> 4-Hydroxy-2-oxoglutarate + L-Glutamate | cytosol_0 | 2.6.1.23 | kb|g.261665.CDS.892 or kb|g.261665.CDS.577 | -
rxn01210_c0: 10-Formyltetrahydrofolate:L-glutamate ligase (ADP-forming) | 10-Formyltetrahydrofolate + ATP + L-Glutamate -> H+ + Phosphate + ADP + 10-Formyl-THF-L-glutamate | cytosol_0 | 6.3.2.17 | kb|g.261665.CDS.956 and kb|g.261665.CDS.956 | -
biomass0: GramNegativeBiomass auto biomass | 0.010648 Dianteisoheptadecanoylphosphatidylglycerol + 0.00309647 FAD + 0.00309647 2-Demethylmenaquinone 8 + 0.241799 L-Isoleucine + 0.50987 Glycine + 0.010648 Diisoheptadecanoylphosphatidylethanolamine + 0.00309647 NADP + 0.427934 L-Alanine + Protein biosynthesis + 0.0761465 L-Cysteine + 0.010648 Diisoheptadecanoylphosphatidylglycerol + 0.00309647 Zn2+ + 0.0250106 core oligosaccharide lipid A + 35.5403 H2O + 0.127801 L-Methionine + 0.154519 L-Phenylalanine + 0.0141508 dGTP + 0.0250106 Peptidoglycan polymer (n subunits) + 0.120677 L-Tyrosine + 0.00309647 CoA + 0.010648 Dianteisoheptadecanoylphosphatidylethanolamine + 0.00309647 Siroheme + 0.135407 GTP + 0.00309647 Cl- + 0.00309647 5-Methyltetrahydrofolate + 0.184355 L-Proline + 0.0908319 UTP + 0.00309647 Tetrahydrofolate + 0.00309647 Cu2+ + 0.352233 L-Valine + 0.010648 Stearoylcardiolipin (B. subtilis) + 0.00309647 10-Formyltetrahydrofolate + 0.375389 L-Leucine + 0.00309647 Spermidine + 0.00309647 Mn2+ + 0.00309647 Mg + 0.200831 L-Aspartate + 0.211073 L-Threonine + 0.285438 L-Lysine + 0.00309647 Putrescine + 0.00309647 Sulfate + 0.010648 Phosphatidylglycerol dioctadecanoyl + 0.010648 Isoheptadecanoylcardiolipin (B. subtilis) + 0.0792636 L-Histidine + 0.0472019 L-Tryptophan + RNA transcription + 0.00309647 TPP + 0.200831 L-Asparagine + 0.0250106 Bactoprenyl diphosphate + 0.179456 L-Serine + 0.219088 L-Glutamine + DNA replication + 0.00309647 Riboflavin + 0.00309647 Ca2+ + 0.0141508 dCTP + 0.00309647 Fe2+ + 0.010648 Anteisoheptadecanoylcardiolipin (B. subtilis) + 0.00309647 GSH + 0.00309647 Pyridoxal phosphate + 0.00309647 NAD + 0.00309647 Calomide + 0.00309647 Menaquinone 8 + 0.0178924 TTP + 0.00309647 Co2+ + 0.00309647 K+ + 0.0178924 dATP + 0.00309647 Ubiquinone-8 + 40.1102 ATP + 0.00309647 fe3 + 0.00309647 ACP + 0.00309647 S-Adenosyl-L-methionine + 0.0841036 CTP + 0.010648 phosphatidylethanolamine dioctadecanoyl + 0.246697 L-Arginine + 0.00309647 Heme + 0.219088 L-Glutamate -> 40 ADP + 0.0250106 Peptidoglycan polymer (n-1 subunits) + 0.00309647 Dimethylbenzimidazole + 40 H+ + 0.00309647 Cobinamide + 0.00309647 apo-ACP + Biomass + 0.484605 PPi + 39.9969 Phosphate | cytosol_0 | - | - | -
rxn10199_c0: Peptidoglycan subunit synthesis | Peptidoglycan polymer (n-1 subunits) + Undecaprenyl-diphospho-N-acetylmuramoyl--N-acetylglucosamine-L-ala-D-glu-meso-2-6-diaminopimeloyl-D-ala-D-ala <-> Bactoprenyl diphosphate + Peptidoglycan polymer (n subunits) | cytosol_0 | - | kb|g.261665.CDS.656 | -
rxn12637_c0: aminopeptidase | gly-asp-L + H2O <-> L-Aspartate + Glycine | cytosol_0 | 3.4.13.18 | (kb|g.261665.CDS.473 or kb|g.261665.CDS.472) or kb|g.261665.CDS.4 or (kb|g.261665.CDS.1012 or kb|g.261665.CDS.316) | -
rxn12844_c0: Gly-Cys aminopeptidase | Gly-Cys + H2O <-> L-Cysteine + Glycine | cytosol_0 | 3.4.11.2 | (kb|g.261665.CDS.473 or kb|g.261665.CDS.472) or kb|g.261665.CDS.4 or (kb|g.261665.CDS.1012 or kb|g.261665.CDS.316) | -
rxn12645_c0: aminopeptidase | gly-asn-L + H2O <-> L-Asparagine + Glycine | cytosol_0 | - | (kb|g.261665.CDS.473 or kb|g.261665.CDS.472) or kb|g.261665.CDS.4 or (kb|g.261665.CDS.1012 or kb|g.261665.CDS.316) | -
rxn12845_c0: Gly-Leu aminopeptidase | Gly-Leu + H2O <-> L-Leucine + Glycine | cytosol_0 | 3.4.11.2 | (kb|g.261665.CDS.473 or kb|g.261665.CDS.472) or kb|g.261665.CDS.4 or (kb|g.261665.CDS.1012 or kb|g.261665.CDS.316) | -
rxn12641_c0: aminopeptidase | H2O + L-alanylglycine <-> L-Alanine + Glycine | cytosol_0 | 3.4.13.18 | (kb|g.261665.CDS.473 or kb|g.261665.CDS.472) or kb|g.261665.CDS.4 or (kb|g.261665.CDS.1012 or kb|g.261665.CDS.316) | -
rxn12646_c0: aminopeptidase | H2O + Gly-Gln <-> L-Glutamine + Glycine | cytosol_0 | 3.4.13.18 | (kb|g.261665.CDS.473 or kb|g.261665.CDS.472) or kb|g.261665.CDS.4 or (kb|g.261665.CDS.1012 or kb|g.261665.CDS.316) | -
rxn12846_c0: Gly-Phe aminopeptidase | Gly-Phe + H2O <-> L-Phenylalanine + Glycine | cytosol_0 | 3.4.11.2 | (kb|g.261665.CDS.473 or kb|g.261665.CDS.472) or kb|g.261665.CDS.4 or (kb|g.261665.CDS.1012 or kb|g.261665.CDS.316) | -
rxn12847_c0: Gly-Try aminopeptidase | H2O + Gly-Tyr <-> L-Tyrosine + Glycine | cytosol_0 | 3.4.11.2 | (kb|g.261665.CDS.473 or kb|g.261665.CDS.472) or kb|g.261665.CDS.4 or (kb|g.261665.CDS.1012 or kb|g.261665.CDS.316) | -
rxn12635_c0: aminopeptidase | Gly-Met + H2O <-> L-Methionine + Glycine | cytosol_0 | 3.4.13.18 | (kb|g.261665.CDS.473 or kb|g.261665.CDS.472) or kb|g.261665.CDS.4 or (kb|g.261665.CDS.1012 or kb|g.261665.CDS.316) | -
rxn12639_c0: aminopeptidase | H2O + Ala-Gln <-> L-Glutamine + L-Alanine | cytosol_0 | 3.4.13.18 | (kb|g.261665.CDS.473 or kb|g.261665.CDS.472) or kb|g.261665.CDS.4 or (kb|g.261665.CDS.1012 or kb|g.261665.CDS.316) | -
rxn12633_c0: aminopeptidase | H2O + ala-L-asp-L <-> L-Aspartate + L-Alanine | cytosol_0 | 3.4.13.18 | (kb|g.261665.CDS.473 or kb|g.261665.CDS.472) or kb|g.261665.CDS.4 or (kb|g.261665.CDS.1012 or kb|g.261665.CDS.316) | -
rxn12642_c0: aminopeptidase | H2O + Ala-His <-> L-Histidine + L-Alanine | cytosol_0 | 3.4.13.18 | (kb|g.261665.CDS.473 or kb|g.261665.CDS.472) or kb|g.261665.CDS.4 or (kb|g.261665.CDS.1012 or kb|g.261665.CDS.316) | -
rxn10304_c0: isopentadecanoyl-lipoteichoic acid synthesis (n=24), linked, glucose substituted | Isopentadecanoyllipoteichoic acid (n=24), linked, unsubstituted + 24 UDP-glucose <-> Isopentadecanoyllipoteichoic acid (n=24), linked, glucose substituted + 24 UDP | cytosol_0 | 2.4.1.52 | kb|g.261665.CDS.52 | -
rxn01923_c0: 2-Methylpropanoyl-CoA:oxygen 2,3-oxidoreductase | 2 Isobutyryl-CoA + O2 -> 2 Methacrylyl-CoA + 2 H2O | cytosol_0 | 1.3.99.2 | kb|g.261665.CDS.568 | -
rxn05734_c0: aldehyde dehydrogenase (glyoxylate, NAD) | H2O + Glyoxalate + NAD <-> 2 H+ + Oxalate + NADH | cytosol_0 | - | kb|g.261665.CDS.522 or kb|g.261665.CDS.523 or kb|g.261665.CDS.245 | -
rxn05422_c0: 10-methyl-3-oxo-undecanoyl-ACP:NADP+ oxidoreductase | H+ + 10-methyl-3-oxo-undecanoyl-ACP + NADPH <-> NADP + 10-methyl-3-hydroxy-undecanoyl-ACP | cytosol_0 | 1.1.1.0 | kb|g.261665.CDS.598 | -
rxn05372_c0: 10-methyl-3-oxo-dodecanoyl-ACP:NADP+ oxidoreductase | H+ + 10-methyl-3-oxo-dodecanoyl-ACP + NADPH <-> 10-methyl-3-hydroxy-dodecanoyl-ACP + NADP | cytosol_0 | 1.1.1.0 | kb|g.261665.CDS.598 | -
rxn10193_c0: Poly(glycerol-phosphate) alpha-glucosyltransferase | Prenol-45n teichoic acid + 45 UDP-glucose <-> 45 UDP + Prenol-45n teichoic acid-glucose substituted | cytosol_0 | 2.4.1.52 | kb|g.261665.CDS.52 | -
rxn00671_c0: 2-Methyl-3-oxopropanoate:NAD+ oxidoreductase (CoA-propanoylating) | 3-Oxo-2-methylpropanoate + NAD + CoA <-> Propionyl-CoA + CO2 + NADH | cytosol_0 | 1.2.1.27 | kb|g.261665.CDS.904 | -
rxn10060_c0: NAD kinase (dTTP) | TTP + NAD <-> NADP + dTDP | cytosol_0 | 2.7.1.23 | kb|g.261665.CDS.393 | -
rxn10219_c0: isohexadecanoyl-1-acylglycerol-3-phosphate O-acyltransferase | 1-isohexadecanoyl-sn-glycerol 3-phosphate + fa6coa -> 1,2-diisohexadecanoyl-sn-glycerol 3-phosphate + CoA | cytosol_0 | 2.3.1.51 | kb|g.261665.CDS.634 or kb|g.261665.CDS.1004 or kb|g.261665.CDS.61 | -
rxn10225_c0: isohexadecanoyl-phosphatidate cytidylyltransferase | 1,2-diisohexadecanoyl-sn-glycerol 3-phosphate + CTP <-> CDP-1,2-diisohexadecanoylglycerol + PPi | cytosol_0 | 2.7.7.41 | kb|g.261665.CDS.806 | -
rxn10264_c0: isohexadecanoyl-CDPdiacylglycerol:sn-glycerol-3-phosphate 3-phosphatidyltransferase | CDP-1,2-diisohexadecanoylglycerol + Glycerol-3-phosphate <-> Diisohexadecanoylphosphatidylglycerophosphate + CMP | cytosol_0 | 2.7.8.5 | kb|g.261665.CDS.1101 or kb|g.261665.CDS.303 or kb|g.261665.CDS.379 | -
rxn05376_c0: 12-methyl-3-oxo-tetra-decanoyl-ACP:NADP+ oxidoreductase | H+ + 12-methyl-3-oxo-tetra-decanoyl-ACP + NADPH <-> 12-methyl-3-hydroxy-tetra-decanoyl-ACP + NADP | cytosol_0 | 1.1.1.0 | kb|g.261665.CDS.598 | -
rxn10308_c0: myristoyl-lipoteichoic acid synthesis (n=24), linked, N-acetylglucosamine substituted | Myristoyllipoteichoic acid (n=24), linked, unsubstituted + 24 UDP-N-acetylglucosamine <-> 24 UDP + Myristoyllipoteichoic acid (n=24), linked, N-acetyl-D-glucosamine | cytosol_0 | 2.7.8.- | kb|g.261665.CDS.948 | -
rxn03409_c0: Undecaprenyl-diphospho-N-acetylmuramoyl-(N-acetylglucosamine)- | ATP + NH3 + Undecaprenyl-diphospho-N-acetylmuramoyl--N-acetylglucosamine-L-ala-D-glu-meso-2-6-diaminopimeloyl-D-ala-D-ala -> H+ + Phosphate + Undecaprenyl-diphospho-N-acetylmuramoyl-(N-acetylglucosamine)-L-alanyl-D-glutaminyl-meso-2,6-diaminopimeloyl-D-alanyl-D-alanine + ADP | cytosol_0 | 6.3.1.2 | kb|g.261665.CDS.71 or kb|g.261665.CDS.1001 | -
rxn13782_c0: Protein biosynthesis | -> Protein biosynthesis | cytosol_0 | - | kb|g.261665.CDS.767 and kb|g.261665.CDS.266 and kb|g.261665.CDS.267 and unknown gene and (kb|g.261665.CDS.261 or kb|g.261665.CDS.262) and kb|g.261665.CDS.660 and (kb|g.261665.CDS.331 or kb|g.261665.CDS.196 or kb|g.261665.CDS.197) and kb|g.261665.CDS.263 and unknown genes and kb|g.261665.CDS.1104 and unknown gene and kb|g.261665.CDS.497 and kb|g.261665.CDS.186 and kb|g.261665.CDS.339 and unknown genes and kb|g.261665.CDS.810 and unknown gene and kb|g.261665.CDS.687 and kb|g.261665.CDS.498 and kb|g.261665.CDS.193 and kb|g.261665.CDS.166 and unknown gene and kb|g.261665.CDS.269 and kb|g.261665.CDS.1083 and kb|g.261665.CDS.680 and kb|g.261665.CDS.1054 and unknown genes and kb|g.261665.CDS.679 and kb|g.261665.CDS.219 and kb|g.261665.CDS.629 and kb|g.261665.CDS.501 and unknown gene and kb|g.261665.CDS.500 and unknown gene and kb|g.261665.CDS.688 and unknown genes and kb|g.261665.CDS.658 and unknown genes and kb|g.261665.CDS.147 and kb|g.261665.CDS.340 and kb|g.261665.CDS.561 and unknown gene and (kb|g.261665.CDS.264 or kb|g.261665.CDS.265) and kb|g.261665.CDS.260 and kb|g.261665.CDS.194 and kb|g.261665.CDS.268 and kb|g.261665.CDS.1084 and kb|g.261665.CDS.1081 and kb|g.261665.CDS.640 and kb|g.261665.CDS.192 and kb|g.261665.CDS.957 and kb|g.261665.CDS.222 and kb|g.261665.CDS.944 and unknown genes and kb|g.261665.CDS.102 and unknown gene and kb|g.261665.CDS.686 and kb|g.261665.CDS.661 and kb|g.261665.CDS.218 and kb|g.261665.CDS.438 and unknown genes and kb|g.261665.CDS.614 and kb|g.261665.CDS.684 and kb|g.261665.CDS.187 | -
rxn10302_c0: anteisoheptadecanoyl-lipoteichoic acid synthesis (n=24), linked, glucose substituted | 24 UDP-glucose + Anteisoheptadecanoyllipoteichoic acid (n=24), linked, unsubstituted <-> Anteisoheptadecanoyllipoteichoic acid (n=24), linked, glucose substituted + 24 UDP | cytosol_0 | 2.4.1.52 | kb|g.261665.CDS.52 | -
rxn10311_c0: anteisoheptadecanoyl-lipoteichoic acid synthesis (n=24), linked, N-acetylglucosamine substituted | 24 UDP-N-acetylglucosamine + Anteisoheptadecanoyllipoteichoic acid (n=24), linked, unsubstituted <-> 24 UDP + Anteisoheptadecanoyllipoteichoic acid (n=24), linked, N-acetyl-D-glucosamine | cytosol_0 | 2.7.8.- | kb|g.261665.CDS.948 | -
rxn13783_c0: DNA replication | -> DNA replication | cytosol_0 | - | unknown gene and kb|g.261665.CDS.231 and (kb|g.261665.CDS.82 or kb|g.261665.CDS.83) and unknown genes and kb|g.261665.CDS.101 and (kb|g.261665.CDS.731 or kb|g.261665.CDS.151) and kb|g.261665.CDS.619 and kb|g.261665.CDS.659 and kb|g.261665.CDS.385 and unknown genes and kb|g.261665.CDS.386 and kb|g.261665.CDS.446 and kb|g.261665.CDS.85 and unknown genes and kb|g.261665.CDS.494 and unknown gene and kb|g.261665.CDS.1056 and unknown gene and kb|g.261665.CDS.159 and kb|g.261665.CDS.445 | -
rxn05385_c0: 5-methyl-3-oxo-hexanoyl-ACP:NADP+ oxidoreductase | 5-methyl-3-oxo-hexanoyl-ACP + H+ + NADPH <-> NADP + 5-methyl-3-hydroxy-hexanoyl-ACP | cytosol_0 | 1.1.1.0 | kb|g.261665.CDS.598 | -
rxn08089_c0: 1-octadec-7-enoyl-sn-glycerol 3-phosphate O-acyltransferase (n-C18:1) | 1-octadec-11-enoyl-sn-glycerol 3-phosphate + Octadecenoyl-ACP -> ACP + 1,2-dioctadec-11-enoyl-sn-glycerol 3-phosphate | cytosol_0 | 2.3.1.51 | kb|g.261665.CDS.634 or kb|g.261665.CDS.1004 or kb|g.261665.CDS.61 | -
rxn08312_c0: CDP-diacylglycerol synthetase (n-C18:1) | 1,2-dioctadec-11-enoyl-sn-glycerol 3-phosphate + CTP <-> CDP-1,2-dioctadec-11-enoylglycerol + PPi | cytosol_0 | 2.7.7.41 | kb|g.261665.CDS.806 | -
rxn09114_c0: Phosphatidylglycerol synthase (n-C18:1) | CDP-1,2-dioctadec-11-enoylglycerol + Glycerol-3-phosphate <-> Phosphatidylglycerophosphate dioctadec-11-enoyl + CMP | cytosol_0 | 2.7.8.5 | kb|g.261665.CDS.1101 or kb|g.261665.CDS.303 or kb|g.261665.CDS.379 | -
rxn10212_c0: myristoyl-1-acylglycerol-3-phosphate O-acyltransferase | 1-tetradecanoyl-sn-glycerol 3-phosphate + Myristoyl-CoA -> 1,2-ditetradecanoyl-sn-glycerol 3-phosphate + CoA | cytosol_0 | 2.3.1.51 | kb|g.261665.CDS.634 or kb|g.261665.CDS.1004 or kb|g.261665.CDS.61 | -
rxn08307_c0: CDP-diacylglycerol synthetase (n-C14:0) | 1,2-ditetradecanoyl-sn-glycerol 3-phosphate + CTP <-> CDP-1,2-ditetradecanoylglycerol + PPi | cytosol_0 | 2.7.7.41 | kb|g.261665.CDS.806 | -
rxn09109_c0: Phosphatidylglycerol synthase (n-C14:0) | CDP-1,2-ditetradecanoylglycerol + Glycerol-3-phosphate <-> Phosphatidylglycerophosphate ditetradecanoyl + CMP | cytosol_0 | 2.7.8.5 | kb|g.261665.CDS.1101 or kb|g.261665.CDS.303 or kb|g.261665.CDS.379 | -
rxn10305_c0: anteisopentadecanoyl-lipoteichoic acid synthesis (n=24), linked, glucose substituted | Anteisopentadecanoyllipoteichoic acid (n=24), linked, unsubstituted + 24 UDP-glucose <-> 24 UDP + Anteisopentadecanoyllipoteichoic acid (n=24), linked, glucose substituted | cytosol_0 | 2.4.1.52 | kb|g.261665.CDS.52 | -
rxn10126_c0: succinate dehyrdogenase | Ubiquinone-8 + FADH2 -> FAD + Ubiquinol-8 | cytosol_0 | - | (kb|g.261665.CDS.535 or kb|g.261665.CDS.536) and kb|g.261665.CDS.534 | -
rxn08083_c0: 1-tetradecanoyl-sn-glycerol 3-phosphate O-acyltransferase (n-C12:0) | 1-dodecanoyl-sn-glycerol 3-phosphate + Dodecanoyl-ACP -> 1,2-didodecanoyl-sn-glycerol 3-phosphate + ACP | cytosol_0 | 2.3.1.51 | kb|g.261665.CDS.634 or kb|g.261665.CDS.1004 or kb|g.261665.CDS.61 | -
rxn08306_c0: CDP-diacylglycerol synthetase (n-C12:0) | 1,2-didodecanoyl-sn-glycerol 3-phosphate + CTP <-> PPi + CDP-1,2-didodecanoylglycerol | cytosol_0 | 2.7.7.41 | kb|g.261665.CDS.806 | -
rxn09108_c0: Phosphatidylglycerol synthase (n-C12:0) | Glycerol-3-phosphate + CDP-1,2-didodecanoylglycerol <-> Phosphatidylglycerophosphate didodecanoyl + CMP | cytosol_0 | 2.7.8.5 | kb|g.261665.CDS.1101 or kb|g.261665.CDS.303 or kb|g.261665.CDS.379 | -
rxn08669_c0: Glycerophosphodiester phosphodiesterase (Glycerophosphoglycerol) | H2O + Glycerophosphoglycerol -> Glycerol-3-phosphate + Glycerol | cytosol_0 | 3.1.4.46 | kb|g.261665.CDS.582 | -
rxn10259_c0: isoheptadecanoyl-CDPdiacylglycerol:sn-glycerol-3-phosphate 3-phosphatidyltransferase | CDP-1,2-diisoheptadecanoylglycerol + Glycerol-3-phosphate <-> Diisoheptadecanoylphosphatidylglycerophosphate + CMP | cytosol_0 | 2.7.8.5 | kb|g.261665.CDS.1101 or kb|g.261665.CDS.303 or kb|g.261665.CDS.379 | -
rxn09111_c0: Phosphatidylglycerol synthase (n-C16:0) | Glycerol-3-phosphate + CDP-1,2-dihexadecanoylglycerol <-> Phosphatidylglycerophosphate dihexadecanoyl + CMP | cytosol_0 | 2.7.8.5 | kb|g.261665.CDS.1101 or kb|g.261665.CDS.303 or kb|g.261665.CDS.379 | -
rxn10263_c0: anteisopentadecanoyl-CDPdiacylglycerol:sn-glycerol-3-phosphate 3-phosphatidyltransferase | Glycerol-3-phosphate + CDP-1,2-dianteisopentadecanoylglycerol <-> Dianteisopentadecanoylphosphatidylglycerophosphate + CMP | cytosol_0 | 2.7.8.5 | kb|g.261665.CDS.1101 or kb|g.261665.CDS.303 or kb|g.261665.CDS.379 | -
rxn09110_c0: Phosphatidylglycerol synthase (n-C14:1) | Glycerol-3-phosphate + CDP-1,2-ditetradec-7-enoylglycerol <-> Phosphatidylglycerophosphate ditetradec-7-enoyl + CMP | cytosol_0 | 2.7.8.5 | kb|g.261665.CDS.1101 or kb|g.261665.CDS.303 or kb|g.261665.CDS.379 | -
rxn09113_c0: Phosphatidylglycerol synthase (n-C18:0) | CDP-1,2-dioctadecanoylglycerol + Glycerol-3-phosphate <-> Phosphatidylglycerophosphate dioctadecanoyl + CMP | cytosol_0 | 2.7.8.5 | kb|g.261665.CDS.1101 or kb|g.261665.CDS.303 or kb|g.261665.CDS.379 | -
rxn10261_c0: isotetradecanoyl-CDPdiacylglycerol:sn-glycerol-3-phosphate 3-phosphatidyltransferase | Glycerol-3-phosphate + CDP-1,2-diisotetradecanoylglycerol <-> Diisotetradecanoylphosphatidylglycerophosphate + CMP | cytosol_0 | 2.7.8.5 | kb|g.261665.CDS.1101 or kb|g.261665.CDS.303 or kb|g.261665.CDS.379 | -
rxn09112_c0: Phosphatidylglycerol synthase (n-C16:1) | Glycerol-3-phosphate + CDP-1,2-dihexadec-9-enoylglycerol <-> Phosphatidylglycerophosphate dihexadec-9-enoyl + CMP | cytosol_0 | 2.7.8.5 | kb|g.261665.CDS.1101 or kb|g.261665.CDS.303 or kb|g.261665.CDS.379 | -
rxn10262_c0: isopentadecanoyl-CDPdiacylglycerol:sn-glycerol-3-phosphate 3-phosphatidyltransferase | Glycerol-3-phosphate + CDP-1,2-diisopentadecanoylglycerol <-> Diisopentadecanoylphosphatidylglycerophosphate + CMP | cytosol_0 | 2.7.8.5 | kb|g.261665.CDS.1101 or kb|g.261665.CDS.303 or kb|g.261665.CDS.379 | -
rxn05397_c0: 11-methyl-3-oxo-dodecanoyl-ACP:NADP+ oxidoreductase | H+ + 11-methyl-3-oxo-dodecanoyl-ACP + NADPH <-> 11-methyl-3-hydroxy-dodecanoyl-ACP + NADP | cytosol_0 | 1.1.1.0 | kb|g.261665.CDS.598 | -
rxn10214_c0: isoheptadecanoyl-1-acylglycerol-3-phosphate O-acyltransferase | fa11coa + 1-isoheptadecanoyl-sn-glycerol 3-phosphate -> 1,2-diisoheptadecanoyl-sn-glycerol 3-phosphate + CoA | cytosol_0 | 2.3.1.51 | kb|g.261665.CDS.634 or kb|g.261665.CDS.1004 or kb|g.261665.CDS.61 | -
rxn10220_c0: isoheptadecanoyl-phosphatidate cytidylyltransferase | 1,2-diisoheptadecanoyl-sn-glycerol 3-phosphate + CTP <-> CDP-1,2-diisoheptadecanoylglycerol + PPi | cytosol_0 | 2.7.7.41 | kb|g.261665.CDS.806 | -
rxn02187_c0: 2-Acetolactate methylmutase | ALCTT <-> 2-Oxo-3-hydroxyisovalerate | cytosol_0 | 5.4.99.3 | kb|g.261665.CDS.857 | -
rxn05461_c0: 3-Hydroxyoctodecanoyl-ACP:NADP+ oxidoreductase | H+ + 3-Oxooctodecanoyl-ACP + NADPH <-> NADP + 3-Hydroxyoctodecanoyl-ACP | cytosol_0 | 1.1.1.0 | kb|g.261665.CDS.598 | -
rxn05368_c0: 8-methyl-3-oxo-decanoyl-ACP:NADP+ oxidoreductase | H+ + 8-methyl-3-oxo-decanoyl-ACP + NADPH <-> NADP + 8-methyl-3-hydroxy-decanoyl-ACP | cytosol_0 | 1.1.1.0 | kb|g.261665.CDS.598 | -
rxn10211_c0: palmitoyl-1-acylglycerol-3-phosphate O-acyltransferase | Palmitoyl-CoA + 1-hexadecanoyl-sn-glycerol 3-phosphate -> 1,2-dihexadecanoyl-sn-glycerol 3-phosphate + CoA | cytosol_0 | 2.3.1.51 | kb|g.261665.CDS.634 or kb|g.261665.CDS.1004 or kb|g.261665.CDS.61 | -
rxn08309_c0: CDP-diacylglycerol synthetase (n-C16:0) | 1,2-dihexadecanoyl-sn-glycerol 3-phosphate + CTP <-> PPi + CDP-1,2-dihexadecanoylglycerol | cytosol_0 | 2.7.7.41 | kb|g.261665.CDS.806 | -
rxn10315_c0: isohexadecanoyl-lipoteichoic acid synthesis (n=24), linked, N-acetylglucosamine substituted | Isohexadecanoyllipoteichoic acid (n=24), linked, unsubstituted + 24 UDP-N-acetylglucosamine <-> 24 UDP + Isohexadecanoyllipoteichoic acid (n=24), linked, N-acetyl-D-glucosamine | cytosol_0 | 2.7.8.- | kb|g.261665.CDS.948 | -
rxn05418_c0: 8-methyl-3-oxo-nonanoyl-ACP:NADP+ oxidoreductase | 8-methyl-3-oxo-nonanoyl-ACP + H+ + NADPH <-> 8-methyl-3-hydroxy-nonanoyl-ACP + NADP | cytosol_0 | 1.1.1.0 | kb|g.261665.CDS.598 | -
rxn10309_c0: stearoyl-lipoteichoic acid synthesis (n=24), linked, N-acetylglucosamine substituted | Stearoyllipoteichoic acid (n=24), linked, unsubstituted + 24 UDP-N-acetylglucosamine <-> 24 UDP + Stearoyllipoteichoic acid (n=24), linked, N-acetyl-D-glucosamine | cytosol_0 | 2.7.8.- | kb|g.261665.CDS.948 | -
rxn05393_c0: 9-methyl-3-oxo-decanoyl-ACP:NADP+ oxidoreductase | 9-methyl-3-oxo-decanoyl-ACP + H+ + NADPH <-> NADP + 9-methyl-3-hydroxy-decanoyl-ACP | cytosol_0 | 1.1.1.0 | kb|g.261665.CDS.598 | -
rxn10298_c0: palmitoyl-lipoteichoic acid synthesis (n=24), linked, glucose substituted | Palmitoyllipoteichoic acid (n=24), linked, unsubstituted + 24 UDP-glucose <-> 24 UDP + Palmitoyllipoteichoic acid (n=24), linked, glucose substituted | cytosol_0 | 2.4.1.52 | kb|g.261665.CDS.52 | -
rxn10218_c0: anteisopentadecanoyl-1-acylglycerol-3-phosphate O-acyltransferase | fa4coa + 1-anteisopentadecanoyl-sn-glycerol 3-phosphate -> 1,2-dianteisopentadecanoyl-sn-glycerol 3-phosphate + CoA | cytosol_0 | 2.3.1.51 | kb|g.261665.CDS.634 or kb|g.261665.CDS.1004 or kb|g.261665.CDS.61 | -
rxn10224_c0: anteisopentadecanoyl-phosphatidate cytidylyltransferase | 1,2-dianteisopentadecanoyl-sn-glycerol 3-phosphate + CTP <-> PPi + CDP-1,2-dianteisopentadecanoylglycerol | cytosol_0 | 2.7.7.41 | kb|g.261665.CDS.806 | -
rxn01241_c0: Dihydrolipoamide:NAD+ oxidoreductase | Dihydrolipoamide + NAD <-> Lipoamide + H+ + NADH | cytosol_0 | 1.8.1.4 | kb|g.261665.CDS.1011 | -
rxn10306_c0: isohexadecanoyl-lipoteichoic acid synthesis (n=24), linked, glucose substituted | Isohexadecanoyllipoteichoic acid (n=24), linked, unsubstituted + 24 UDP-glucose <-> 24 UDP + Isohexadecanoyllipoteichoic acid (n=24), linked, glucose substituted | cytosol_0 | 2.4.1.52 | kb|g.261665.CDS.52 | -
rxn10303_c0: isotetradecanoyl-lipoteichoic acid synthesis (n=24), linked, glucose substituted | Isotetradecanoyllipoteichoic acid (n=24), linked, unsubstituted + 24 UDP-glucose <-> Isotetradecanoyllipoteichoic acid (n=24), linked, glucose substituted + 24 UDP | cytosol_0 | 2.4.1.52 | kb|g.261665.CDS.52 | -
rxn13784_c0: RNA transcription | -> RNA transcription | cytosol_0 | - | unknown gene and kb|g.261665.CDS.653 and kb|g.261665.CDS.546 and unknown gene and kb|g.261665.CDS.685 and unknown genes and kb|g.261665.CDS.611 and kb|g.261665.CDS.212 and unknown gene and kb|g.261665.CDS.621 and (kb|g.261665.CDS.214 or kb|g.261665.CDS.213) and kb|g.261665.CDS.939 | -
rxn08086_c0: 1-hexadecanoyl-sn-glycerol 3-phosphate O-acyltransferase (n-C16:0) | 1-hexadecanoyl-sn-glycerol 3-phosphate + Palmitoyl-ACP -> ACP + 1,2-dihexadecanoyl-sn-glycerol 3-phosphate | cytosol_0 | 2.3.1.51 | kb|g.261665.CDS.634 or kb|g.261665.CDS.1004 or kb|g.261665.CDS.61 | -
rxn08792_c0: L-Lactate dehydrogenase (ubiquinone) | Ubiquinone-8 + L-Lactate -> Ubiquinol-8 + Pyruvate | cytosol_0 | 1.1.2.3 | kb|g.261665.CDS.295 | -
rxn02185_c0: 2-Acetolactate pyruvate-lyase (carboxylating) | ALCTT + TPP <-> 2-Hydroxyethyl-ThPP + Pyruvate | cytosol_0 | 2.2.1.6 | kb|g.261665.CDS.859 and kb|g.261665.CDS.858 | -
rxn03194_c0: (S)-2-Aceto-2-hydroxybutanoate pyruvate-lyase (carboxylating) | 2-Hydroxyethyl-ThPP + 2-Oxobutyrate <-> 2-Aceto-2-hydroxybutanoate + TPP | cytosol_0 | 2.2.1.6 | kb|g.261665.CDS.859 and kb|g.261665.CDS.858 | -
rxn05426_c0: 12-methyl-3-oxo-tridecanoyl-ACP:NADP+ oxidoreductase | 12-methyl-3-oxo-tridecanoyl-ACP + H+ + NADPH <-> NADP + 12-methyl-3-hydroxy-tridecanoyl-ACP | cytosol_0 | 1.1.1.0 | kb|g.261665.CDS.598 | -
rxn05364_c0: 6-methyl-3-oxo-octanoyl-ACP:NADP+ oxidoreductase | H+ + 6-methyl-3-oxo-octanoyl-ACP + NADPH <-> 6-methyl-3-hydroxy-octanoyl-ACP + NADP | cytosol_0 | 1.1.1.0 | kb|g.261665.CDS.598 | -
rxn09978_c0: beta-glucosidase (methyl-alpha-D-glucoside) | H2O + alpha-Methyl-D-glucoside <-> D-Glucose + Methanol | cytosol_0 | 3.2.1.21 | kb|g.261665.CDS.599 | -
rxn00223_c0: xylose isomerase | D-Glucose <-> D-Fructose | cytosol_0 | 5.3.1.5 | kb|g.261665.CDS.601 | -
rxn09979_c0: beta-glucosidase | beta-Methylglucoside + H2O <-> D-Glucose + Methanol | cytosol_0 | 3.2.1.21 | kb|g.261665.CDS.599 | -
rxn10217_c0: isopentadecanoyl-1-acylglycerol-3-phosphate O-acyltransferase | 1-isopentadecanoyl-sn-glycerol 3-phosphate + fa3coa -> 1,2-diisopentadecanoyl-sn-glycerol 3-phosphate + CoA | cytosol_0 | 2.3.1.51 | kb|g.261665.CDS.634 or kb|g.261665.CDS.1004 or kb|g.261665.CDS.61 | -
rxn10223_c0: isopentadecanoyl-phosphatidate cytidylyltransferase | 1,2-diisopentadecanoyl-sn-glycerol 3-phosphate + CTP <-> PPi + CDP-1,2-diisopentadecanoylglycerol | cytosol_0 | 2.7.7.41 | kb|g.261665.CDS.806 | -
rxn05430_c0: 14-methyl-3-oxo-pentadecanoyl-ACP:NADP+ oxidoreductase | H+ + 14-methyl-3-oxo-pentadecanoyl-ACP + NADPH <-> NADP + 14-methyl-3-hydroxy-pentadecanoyl-ACP | cytosol_0 | 1.1.1.0 | kb|g.261665.CDS.598 | -
rxn10299_c0: myristoyl-lipoteichoic acid synthesis (n=24), linked, glucose substituted | Myristoyllipoteichoic acid (n=24), linked, unsubstituted + 24 UDP-glucose <-> Myristoyllipoteichoic acid (n=24), linked, glucose substituted + 24 UDP | cytosol_0 | 2.4.1.52 | kb|g.261665.CDS.52 | -
rxn05410_c0: 4-methyl-3-oxo-pentanoyl-ACP:NADP+ oxidoreductase | H+ + 4-methyl-3-oxo-pentanoyl-ACP + NADPH <-> NADP + 4-methyl-3-hydroxy-pentanoyl-ACP | cytosol_0 | 1.1.1.0 | kb|g.261665.CDS.598 | -
rxn05293_c0: MECDPDH | H+ + 2-C-methyl-D-erythritol2-4-cyclodiphosphate + NADH -> H2O + NAD + 1-Hydroxy-2-methyl-2-butenyl 4-diphosphate | cytosol_0 | - | kb|g.261665.CDS.934 or kb|g.261665.CDS.935 | -
rxn10300_c0: stearoyl-lipoteichoic acid synthesis (n=24), linked, glucose substituted | Stearoyllipoteichoic acid (n=24), linked, unsubstituted + 24 UDP-glucose <-> 24 UDP + Stearoyllipoteichoic acid (n=24), linked, glucose substituted | cytosol_0 | 2.4.1.52 | kb|g.261665.CDS.52 | -
rxn09562_c0: guanylate kinase (GMP:dATP) | GMP + dATP <-> dADP + GDP | cytosol_0 | 2.7.4.8 | kb|g.261665.CDS.1060 | -
rxn10307_c0: palmitoyl-lipoteichoic acid synthesis (n=24), linked, N-acetylglucosamine substituted | Palmitoyllipoteichoic acid (n=24), linked, unsubstituted + 24 UDP-N-acetylglucosamine <-> 24 UDP + Palmitoyllipoteichoic acid (n=24), linked, N-acetyl-D-glucosamine | cytosol_0 | 2.7.8.- | kb|g.261665.CDS.948 | -
rxn08087_c0: 1-hexadec-7-enoyl-sn-glycerol 3-phosphate O-acyltransferase (n-C16:1) | Hexadecenoyl-ACP + 1-hexadec-9-enoyl-sn-glycerol 3-phosphate -> ACP + 1,2-dihexadec-9-enoyl-sn-glycerol 3-phosphate | cytosol_0 | 2.3.1.51 | kb|g.261665.CDS.634 or kb|g.261665.CDS.1004 or kb|g.261665.CDS.61 | -
rxn08310_c0: CDP-diacylglycerol synthetase (n-C16:1) | 1,2-dihexadec-9-enoyl-sn-glycerol 3-phosphate + CTP <-> PPi + CDP-1,2-dihexadec-9-enoylglycerol | cytosol_0 | 2.7.7.41 | kb|g.261665.CDS.806 | -
rxn10052_c0: adenylate kinase (Inorganic triphosphate) | H+ + AMP + Triphosphate <-> PPi + ADP | cytosol_0 | 2.7.4.3 | kb|g.261665.CDS.3 | -
rxn10312_c0: isotetradecanoyl-lipoteichoic acid synthesis (n=24), linked, N-acetylglucosamine substituted | Isotetradecanoyllipoteichoic acid (n=24), linked, unsubstituted + 24 UDP-N-acetylglucosamine <-> 24 UDP + Isotetradecanoyllipoteichoic acid (n=24), linked, N-acetyl-D-glucosamine | cytosol_0 | 2.7.8.- | kb|g.261665.CDS.948 | -
rxn00609_c0: 1L-myo-Inositol-1-phosphate lyase (isomerizing) | Inositol 1-phosphate <-> D-glucose-6-phosphate | cytosol_0 | 5.5.1.4 | kb|g.261665.CDS.989 | -
rxn05401_c0: 13-methyl-3-oxo-tetra-decanoyl-ACP:NADP+ oxidoreductase | 13-methyl-3-oxo-tetra-decanoyl-ACP + H+ + NADPH <-> NADP + 13-methyl-3-hydroxy-tetra-decanoyl-ACP | cytosol_0 | 1.1.1.0 | kb|g.261665.CDS.598 | -
rxn08088_c0: 1-octadecanoyl-sn-glycerol 3-phosphate O-acyltransferase (n-C18:0) | Octadecanoyl-ACP + 1-octadecanoyl-sn-glycerol 3-phosphate -> ACP + 1,2-dioctadecanoyl-sn-glycerol 3-phosphate | cytosol_0 | 2.3.1.51 | kb|g.261665.CDS.634 or kb|g.261665.CDS.1004 or kb|g.261665.CDS.61 | -
rxn08311_c0: CDP-diacylglycerol synthetase (n-C18:0) | 1,2-dioctadecanoyl-sn-glycerol 3-phosphate + CTP <-> CDP-1,2-dioctadecanoylglycerol + PPi | cytosol_0 | 2.7.7.41 | kb|g.261665.CDS.806 | -
rxn10310_c0: isoheptadecanoyl-lipoteichoic acid synthesis (n=24), linked, N-acetylglucosamine substituted | Isoheptadecanoyllipoteichoic acid (n=24), linked, unsubstituted + 24 UDP-N-acetylglucosamine <-> Isoheptadecanoyllipoteichoic acid (n=24), linked, N-acetyl-D-glucosamine + 24 UDP | cytosol_0 | 2.7.8.- | kb|g.261665.CDS.948 | -
rxn03406_c0: Undecaprenyl-diphospho-N-acetylmuramoyl-(N-acetylglucosamine)- | ATP + NH3 + Undecaprenyl-diphospho-N-acetylmuramoyl-(N-acetylglucosamine)-L-alanyl-D-glutamyl-L-lysyl-D-alanyl-D-alanine -> H+ + Phosphate + Undecaprenyl-diphospho-N-acetylmuramoyl-(N-acetylglucosamine)-L-alanyl-D-glutaminyl-L-lysyl-D-alanyl-D-alanine + ADP | cytosol_0 | 6.3.1.2 | kb|g.261665.CDS.71 or kb|g.261665.CDS.1001 | -
rxn05735_c0: aldehyde dehydrogenase (aminoacetaldehyde, NAD) | H2O + NAD + Aminoacetaldehyde -> 2 H+ + NADH + Glycine | cytosol_0 | - | kb|g.261665.CDS.522 or kb|g.261665.CDS.523 or kb|g.261665.CDS.245 | -
rxn12638_c0: aminopeptidase | gly-pro-L + H2O -> H+ + L-Proline + Glycine | cytosol_0 | - | (kb|g.261665.CDS.473 or kb|g.261665.CDS.472) or kb|g.261665.CDS.4 or (kb|g.261665.CDS.1012 or kb|g.261665.CDS.316) | -
rxn12643_c0: aminopeptidase | H2O + Ala-Leu -> L-Leucine + L-Alanine | cytosol_0 | 3.4.13.18 | (kb|g.261665.CDS.473 or kb|g.261665.CDS.472) or kb|g.261665.CDS.4 or (kb|g.261665.CDS.1012 or kb|g.261665.CDS.316) | -
rxn05360_c0: 4-methyl-3-oxo-hexanoyl-ACP:NADP+ oxidoreductase | 4-methyl-3-oxo-hexanoyl-ACP + H+ + NADPH <-> NADP + 4-methyl-3-hydroxy-hexanoyl-ACP | cytosol_0 | 1.1.1.0 | kb|g.261665.CDS.598 | -
rxn08085_c0: 1-tetradec-7-enoyl-sn-glycerol 3-phosphate O-acyltransferase (n-C14:1) | Tetradecenoyl-ACP + 1-tetradec-7-enoyl-sn-glycerol 3-phosphate -> ACP + 1,2-ditetradec-7-enoyl-sn-glycerol 3-phosphate | cytosol_0 | 2.3.1.51 | kb|g.261665.CDS.634 or kb|g.261665.CDS.1004 or kb|g.261665.CDS.61 | -
rxn08308_c0: CDP-diacylglycerol synthetase (n-C14:1) | 1,2-ditetradec-7-enoyl-sn-glycerol 3-phosphate + CTP <-> PPi + CDP-1,2-ditetradec-7-enoylglycerol | cytosol_0 | 2.7.7.41 | kb|g.261665.CDS.806 | -
rxn10314_c0: anteisopentadecanoyl-lipoteichoic acid synthesis (n=24), linked, N-acetylglucosamine substituted | Anteisopentadecanoyllipoteichoic acid (n=24), linked, unsubstituted + 24 UDP-N-acetylglucosamine <-> 24 UDP + Anteisopentadecanoyllipoteichoic acid (n=24), linked, N-acetyl-D-glucosamine | cytosol_0 | 2.7.8.- | kb|g.261665.CDS.948 | -
rxn05414_c0: 6-methyl-3-oxo-heptanoyl-ACP:NADP+ oxidoreductase | 6-methyl-3-oxo-heptanoyl-ACP + H+ + NADPH <-> NADP + 6-methyl-3-hydroxy-heptanoyl-ACP | cytosol_0 | 1.1.1.0 | kb|g.261665.CDS.598 | -
rxn10216_c0: isotetradecanoyl-1-acylglycerol-3-phosphate O-acyltransferase | 1-isotetradecanoyl-sn-glycerol 3-phosphate + fa1coa -> CoA + 1,2-diisotetradecanoyl-sn-glycerol 3-phosphate | cytosol_0 | 2.3.1.51 | kb|g.261665.CDS.634 or kb|g.261665.CDS.1004 or kb|g.261665.CDS.61 | -
rxn10222_c0: isotetradecanoyl-phosphatidate cytidylyltransferase | 1,2-diisotetradecanoyl-sn-glycerol 3-phosphate + CTP <-> CDP-1,2-diisotetradecanoylglycerol + PPi | cytosol_0 | 2.7.7.41 | kb|g.261665.CDS.806 | -
rxn05405_c0: 15-methyl-3-oxo-hexa-decanoyl-ACP:NADP+ oxidoreductase | 15-methyl-3-oxo-hexa-decanoyl-ACP + H+ + NADPH <-> NADP + 15-methyl-3-hydroxy-hexa-decanoyl-ACP | cytosol_0 | 1.1.1.0 | kb|g.261665.CDS.598 | -
rxn08084_c0: 1-tetradecanoyl-sn-glycerol 3-phosphate O-acyltransferase (n-C14:0) | 1-tetradecanoyl-sn-glycerol 3-phosphate + Myristoyl-ACP -> 1,2-ditetradecanoyl-sn-glycerol 3-phosphate + ACP | cytosol_0 | 2.3.1.51 | kb|g.261665.CDS.634 or kb|g.261665.CDS.1004 or kb|g.261665.CDS.61 | -
rxn10301_c0: isoheptadecanoyl-lipoteichoic acid synthesis (n=24), linked, glucose substituted | Isoheptadecanoyllipoteichoic acid (n=24), linked, unsubstituted + 24 UDP-glucose <-> 24 UDP + Isoheptadecanoyllipoteichoic acid (n=24), linked, glucose substituted | cytosol_0 | 2.4.1.52 | kb|g.261665.CDS.52 | -
rxn05389_c0: 7-methyl-3-oxo-octanoyl-ACP:NADP+ oxidoreductase | H+ + 7-methyl-3-oxo-octanoyl-ACP + NADPH <-> NADP + 7-methyl-3-hydroxy-octanoyl-ACP | cytosol_0 | 1.1.1.0 | kb|g.261665.CDS.598 | -
rxn10213_c0: stearoyl-1-acylglycerol-3-phosphate O-acyltransferase | 1-octadecanoyl-sn-glycerol 3-phosphate + strcoa -> 1,2-dioctadecanoyl-sn-glycerol 3-phosphate + CoA | cytosol_0 | 2.3.1.51 | kb|g.261665.CDS.634 or kb|g.261665.CDS.1004 or kb|g.261665.CDS.61 | -
rxn05380_c0: 14-methyl-3-oxo-hexa-decanoyl-ACP:NADP+ oxidoreductase | H+ + 14-methyl-3-oxo-hexa-decanoyl-ACP + NADPH <-> 14-methyl-3-hydroxy-hexa-decanoyl-ACP + NADP | cytosol_0 | 1.1.1.0 | kb|g.261665.CDS.598 | -
rxn10313_c0: isopentadecanoyl-lipoteichoic acid synthesis (n=24), linked, N-acetylglucosamine substituted | Isopentadecanoyllipoteichoic acid (n=24), linked, unsubstituted + 24 UDP-N-acetylglucosamine <-> Isopentadecanoyllipoteichoic acid (n=24), linked, N-acetyl-D-glucosamine + 24 UDP | cytosol_0 | 2.7.8.- | kb|g.261665.CDS.948 | -
rxn00058_c0: Ferrocytochrome-c:oxygen oxidoreductase | 4 H+ + 4 Cytochrome c2+ + O2 <-> 2 H2O + 4 Cytochrome c3+ | cytosol_0 | 1.9.3.1 | kb|g.261665.CDS.1023 or kb|g.261665.CDS.1024 or kb|g.261665.CDS.1030 | -
rxn02268_c0: (S)-2-methylbutanoyl-CoA:oxygen 2,3-oxidoreductase | 2 2-Methylbutyryl-CoA + O2 -> 2 H2O + 2 Tiglyl-CoA | cytosol_0 | 1.3.99.2 | kb|g.261665.CDS.568 | -
rxn04132_c0: rxn04132 | H2O + 5-Hydroxyisourate -> CO2 + (R)-Allantoin | cytosol_0 | - | unknown gene | -
rxn04133_c0: rxn04133 | H2O + 5-Hydroxyisourate -> Allantoin + CO2 | cytosol_0 | - | unknown gene | -
EX_cpd00067_e0: EX H | H+ <-> H_b | extracellular_0 | - | - | -
rxn08527_c0: fumarate reductase | Fumarate + Menaquinol 8 <-> Succinate + Menaquinone 8 | cytosol_0 | 1.3.99.1 | ((kb|g.261665.CDS.535 or kb|g.261665.CDS.536) and kb|g.261665.CDS.534) or kb|g.261665.CDS.534 | -
rxn08528_c0: fumarate reductase | Fumarate + 2-Demethylmenaquinol 8 <-> Succinate + 2-Demethylmenaquinone 8 | cytosol_0 | 1.3.99.1 | ((kb|g.261665.CDS.535 or kb|g.261665.CDS.536) and kb|g.261665.CDS.534) or kb|g.261665.CDS.534 | -
rxn08976_c0: NADH dehydrogenase (demethylmenaquinone-8 & 0 protons) | H+ + NADH + 2-Demethylmenaquinone 8 -> NAD + 2-Demethylmenaquinol 8 | cytosol_0 | 1.6.5.3 | kb|g.261665.CDS.852 | -
rxn08971_c0: NADH dehydrogenase (menaquinone-8 & 0 protons) | H+ + NADH + Menaquinone 8 -> NAD + Menaquinol 8 | cytosol_0 | 1.6.5.3 | kb|g.261665.CDS.852 | -
rxn08793_c0: L-Lactate dehydrogenase (menaquinone) | L-Lactate + Menaquinone 8 -> Pyruvate + Menaquinol 8 | cytosol_0 | 1.1.2.3 | kb|g.261665.CDS.295 | -
rxn08336_c0: dihydroorotic acid (menaquinone-8) | S-Dihydroorotate + Menaquinone 8 -> Orotate + Menaquinol 8 | cytosol_0 | 1.3.3.1 | kb|g.261665.CDS.1064 and kb|g.261665.CDS.1063 | -
rxn05733_c0: cysteine synthase (Thiosulfate) | H2S2O3 + trdrd + O-Acetyl-L-serine -> trdox + L-Cysteine + Sulfite + Acetate | cytosol_0 | 2.5.1.47 | kb|g.261665.CDS.68 or kb|g.261665.CDS.69 | -
rxn07438_c0: peptide-methionine:thioredoxin-disulfide S-oxidoreductase | trdox + H2O + Peptide-L-methionine <-> Peptide-L-methionine (R)-S-oxide + trdrd | cytosol_0 | 1.8.4.12 | kb|g.261665.CDS.751 | -

Genes: kb|g.261665.CDS.634, kb|g.261665.CDS.1004, kb|g.261665.CDS.61, kb|g.261665.CDS.4, kb|g.261665.CDS.1012, kb|g.261665.CDS.316, kb|g.261665.CDS.473, kb|g.261665.CDS.472, kb|g.261665.CDS.535, kb|g.261665.CDS.536, kb|g.261665.CDS.534, kb|g.261665.CDS.52, kb|g.261665.CDS.568, kb|g.261665.CDS.522, kb|g.261665.CDS.523, kb|g.261665.CDS.245, kb|g.261665.CDS.598, kb|g.261665.CDS.806, kb|g.261665.CDS.1101, kb|g.261665.CDS.303, kb|g.261665.CDS.379, kb|g.261665.CDS.656, kb|g.261665.CDS.904, kb|g.261665.CDS.393, kb|g.261665.CDS.68, kb|g.261665.CDS.69, kb|g.261665.CDS.948, kb|g.261665.CDS.71, kb|g.261665.CDS.1001, kb|g.261665.CDS.767, kb|g.261665.CDS.266, kb|g.261665.CDS.267, kb|g.261665.CDS.261, kb|g.261665.CDS.262, kb|g.261665.CDS.660, kb|g.261665.CDS.331, kb|g.261665.CDS.196, kb|g.261665.CDS.197, kb|g.261665.CDS.263, kb|g.261665.CDS.1104, kb|g.261665.CDS.497, kb|g.261665.CDS.186, kb|g.261665.CDS.339, kb|g.261665.CDS.810, kb|g.261665.CDS.687, kb|g.261665.CDS.498, kb|g.261665.CDS.193, kb|g.261665.CDS.166, kb|g.261665.CDS.269, kb|g.261665.CDS.1083, kb|g.261665.CDS.680, kb|g.261665.CDS.1054, kb|g.261665.CDS.679, kb|g.261665.CDS.219, kb|g.261665.CDS.629, kb|g.261665.CDS.501, kb|g.261665.CDS.500, kb|g.261665.CDS.688, kb|g.261665.CDS.658, kb|g.261665.CDS.147, kb|g.261665.CDS.340, kb|g.261665.CDS.561, kb|g.261665.CDS.264, kb|g.261665.CDS.265, kb|g.261665.CDS.260, kb|g.261665.CDS.194, kb|g.261665.CDS.268, kb|g.261665.CDS.1084, kb|g.261665.CDS.1081, kb|g.261665.CDS.640, kb|g.261665.CDS.192, kb|g.261665.CDS.957, kb|g.261665.CDS.222, kb|g.261665.CDS.944, kb|g.261665.CDS.102, kb|g.261665.CDS.686, kb|g.261665.CDS.661, kb|g.261665.CDS.218, kb|g.261665.CDS.438, kb|g.261665.CDS.614, kb|g.261665.CDS.684, kb|g.261665.CDS.187, kb|g.261665.CDS.231, kb|g.261665.CDS.82, kb|g.261665.CDS.83, kb|g.261665.CDS.101, kb|g.261665.CDS.731, kb|g.261665.CDS.151, kb|g.261665.CDS.619, kb|g.261665.CDS.659, kb|g.261665.CDS.385, kb|g.261665.CDS.386, kb|g.261665.CDS.446, kb|g.261665.CDS.85, kb|g.261665.CDS.494, kb|g.261665.CDS.1056, kb|g.261665.CDS.159, kb|g.261665.CDS.445, kb|g.261665.CDS.582, kb|g.261665.CDS.857, kb|g.261665.CDS.1011, kb|g.261665.CDS.859, kb|g.261665.CDS.858, kb|g.261665.CDS.653, kb|g.261665.CDS.546, kb|g.261665.CDS.685, kb|g.261665.CDS.611, kb|g.261665.CDS.212, kb|g.261665.CDS.621, kb|g.261665.CDS.214, kb|g.261665.CDS.213, kb|g.261665.CDS.939, kb|g.261665.CDS.852, kb|g.261665.CDS.295, kb|g.261665.CDS.599, kb|g.261665.CDS.601, kb|g.261665.CDS.934, kb|g.261665.CDS.935, kb|g.261665.CDS.1060, kb|g.261665.CDS.3, kb|g.261665.CDS.989, kb|g.261665.CDS.892, kb|g.261665.CDS.577, kb|g.261665.CDS.1023, kb|g.261665.CDS.1024, kb|g.261665.CDS.1030, kb|g.261665.CDS.751, kb|g.261665.CDS.1064, kb|g.261665.CDS.1063, kb|g.261665.CDS.956